L-phenylalanine degradation III in Enterobacter hormaechei
Subsystem of Enterobacter-Hormaechei (paromita98/RECONSTRUCTION-OF-GENOME-SCALE-METABOLIC-MODEL), a genome-scale metabolic model of Enterobacter hormaechei. It holds 24 reactions and 6 genes.

- 2-Oxoglutarate + L-Tryptophan <-> L-Glutamate + Indolepyruvate in the cytosol. L-Tryptophan:2-oxoglutarate aminotransferase (EC 2.6.1.1, 2.6.1.57, 2.6.1.27), encoded by NZ_CP035385_1_1581564_1580377 or NZ_CP035385_1_326841_328031.
- 2-Oxoglutarate + L-Phenylalanine <-> L-Glutamate + Phenylpyruvate in the cytosol. L-Phenylalanine:2-oxoglutarate aminotransferase (EC 2.6.1.57), encoded by NZ_CP035385_1_1581564_1580377 or NZ_CP035385_1_326841_328031.
- 2-Oxoglutarate + 5-Hydroxy-L-tryptophan <-> L-Glutamate + 5-Hydroxyindolepyruvate in the cytosol. 5-Hydroxy-L-tryptophan:2-oxoglutarate aminotransferase (EC 2.6.1.1, 2.6.1.57, 2.6.1.27), encoded by NZ_CP035385_1_1581564_1580377 or NZ_CP035385_1_326841_328031.
- Pyruvate + L-Phenylalanine <-> L-Alanine + Phenylpyruvate in the cytosol. L-phenylalanine:pyruvate aminotransferase (EC 2.6.1.58), no gene assigned.
- Pyruvate + L-Tyrosine <-> L-Alanine + p-hydroxyphenylpyruvate in the cytosol. L-tyrosine:pyruvate aminotransferase (EC 2.6.1.58), no gene assigned.
- H+ + Phenylpyruvate -> CO2 + alpha-Tolualdehyde in the cytosol. phenylpyruvate carboxy-lyase (phenylacetaldehyde-forming) (EC 4.1.1.43), no gene assigned.
- NAD + 2-phenylethanol <-> H+ + NADH + alpha-Tolualdehyde in the cytosol. Phenylethylalcohol:NAD+ oxidoreductase (EC 1.1.1.1), encoded by NZ_CP035385_1_2650316_2652928 or NZ_CP035385_1_4024958_4026064.
- H+ + Indolepyruvate -> CO2 + Indoleacetaldehyde in the cytosol. 3-(indol-3-yl)pyruvate carboxy-lyase [(2-indol-3-yl)acetaldehyde-forming] (EC 4.1.1.74), no gene assigned.
- NAD + Ethanol <-> H+ + NADH + Acetaldehyde in the cytosol. Ethanol:NAD+ oxidoreductase (EC 1.1.1.1), encoded by NZ_CP035385_1_2650316_2652928 or NZ_CP035385_1_4024958_4026064.
- NAD + Glycerol <-> H+ + NADH + D-Glyceraldehyde in the cytosol. Glycerol:NAD+ oxidoreductase (EC 1.1.1.1), encoded by NZ_CP035385_1_2650316_2652928 or NZ_CP035385_1_4016296_4017114 or NZ_CP035385_1_4024958_4026064.
- NAD + Retinol <-> H+ + NADH + Retinal in the cytosol. Retinol:NAD+ oxidoreductase (EC 1.1.1.1), encoded by NZ_CP035385_1_2650316_2652928 or NZ_CP035385_1_4024958_4026064.
- H+ + NADH + Propanal <-> NAD + Optal in the cytosol. Propane-1,3-diol:NAD+ 1-oxidoreductase (EC 1.1.1.1), encoded by NZ_CP035385_1_2650316_2652928 or NZ_CP035385_1_4024958_4026064 or NZ_CP035385_1_4749093_4750232.
- NAD + Tyrosol <-> H+ + NADH + 4-Hydroxyphenylacetaldehyde in the cytosol. 4-Hydroxyphenylethanol:NAD+ oxidoreductase (EC 1.1.1.1), encoded by NZ_CP035385_1_2650316_2652928 or NZ_CP035385_1_4024958_4026064.
- NAD + 5beta-Cholestane-3alpha,7alpha,26-triol <-> H+ + NADH + 3alpha,7alpha-Dihydroxy-5beta-cholestan-26-al in the cytosol. rxn03282 (EC 1.1.1.1), encoded by NZ_CP035385_1_2650316_2652928 or NZ_CP035385_1_4024958_4026064.
- NAD + 3,4-Dihydroxyphenylethyleneglycol <-> H+ + NADH + 3,4-Dihydroxymandelaldehyde in the cytosol. 3,4-Dihydroxyphenylethyleneglycol:NAD+ oxidoreductase (EC 1.1.1.1), encoded by NZ_CP035385_1_2650316_2652928 or NZ_CP035385_1_4024958_4026064.
- NAD + Isoamyl alcohol <-> H+ + NADH + 3-Methylbutanal in the cytosol. 3-Methylbutanol:NAD(P) oxidoreductase (EC 1.1.1.1), encoded by NZ_CP035385_1_2650316_2652928 or NZ_CP035385_1_4024958_4026064.
- NAD + 1-Naphthalenemethanol <-> H+ + NADH + 1-Naphthaldehyde in the cytosol. 1-hydroxymethylnaphthalene:NAD+ oxidoreductase (EC 1.1.1.1), encoded by NZ_CP035385_1_2650316_2652928 or NZ_CP035385_1_4024958_4026064.
- NAD + (2-Naphthyl)methanol <-> H+ + NADH + 2-Naphthaldehyde in the cytosol. (2-naphthyl)methanol:NAD+ oxidoreductase (EC 1.1.1.1), encoded by NZ_CP035385_1_2650316_2652928 or NZ_CP035385_1_4024958_4026064.
- H+ + NADH + Chloral hydrate -> H2O + NAD + Trichloroethanol in the cytosol. Trichloroethanol:NAD+ oxidoreductase (EC 1.1.1.1), encoded by NZ_CP035385_1_2650316_2652928 or NZ_CP035385_1_4024958_4026064.
- H+ + NADH + Aldophosphamide <-> NAD + Alcophosphamide in the cytosol. alcophosphamide:NAD+ oxidoreductase (EC 1.1.1.1), encoded by NZ_CP035385_1_2650316_2652928 or NZ_CP035385_1_4024958_4026064.
- NAD + 2-Phenyl-1,3-propanediol monocarbamate <-> H+ + NADH + 3-Carbamoyl-2-phenylpropionaldehyde in the cytosol. 2-phenyl-1,3-propanediol monocarbamate:NAD+ oxidoreductase (EC 1.1.1.1), encoded by NZ_CP035385_1_2650316_2652928 or NZ_CP035385_1_4024958_4026064.
- NAD + 4-Hydroxy-5-phenyltetrahydro-1,3-oxazin-2-one <-> H+ + NADH + 5-Phenyl-1,3-oxazinane-2,4-dione in the cytosol. 4-hydroxy-5-phenyltetrahydro-1,3-oxazin-2-one:NAD+ oxidoreductase (EC 1.1.1.1), encoded by NZ_CP035385_1_2650316_2652928 or NZ_CP035385_1_4024958_4026064.
- NAD + trans-3-Chloro-2-propene-1-ol <-> H+ + NADH + 3-Chloroallyl aldehyde in the cytosol. trans-3-Chloro-2-propene-1-ol:NAD+ oxidoreductase (EC 1.1.1.1), encoded by NZ_CP035385_1_2650316_2652928 or NZ_CP035385_1_4024958_4026064.
- NAD + cis-3-Chloro-2-propene-1-ol <-> H+ + NADH + cis-3-Chloroallyl aldehyde in the cytosol. cis-3-Chloro-2-propene-1-ol:NAD+ oxidoreductase (EC 1.1.1.1), encoded by NZ_CP035385_1_2650316_2652928 or NZ_CP035385_1_4024958_4026064.